blankName (saracardoso/Metabolic_Models): Bile acid recycling
Organism: Homo sapiens
33 reactions and 16 genes.

- H2O + sulfoglycolithocholate → glycolithocholate + H+ + sulfate in the cytosol. MAR01847 (EC 3.1.6.2), encoded by STS. PMID 1606923, 10049998. Closed in the default model.
- AMP + choloyl-CoA + PPi → ATP + cholate + CoA in the endoplasmic reticulum. MAR01848 (EC 6.2.1.7), encoded by SLC27A5 or SLC27A2. PMID 10749848, 10884298, 438652. Rhea 23535, 23532; KEGG R02794; MetaNetX MNXR105352, MNXR107728. Closed in the default model.
- cholate [extracellular] + GSH [cytosol] + HCO3- [cytosol] ⇌ cholate [cytosol] + GSH [extracellular] + HCO3- [extracellular]. MAR01875, encoded by SLC7A9 or SLCO1A2 or SLCO1B3. PMID 11076394, 11076396, 14579113. MetaNetX MNXR106036.
- chenodiol [extracellular] + glutathionyl-leukotriene C4 [cytosol] + HCO3- [cytosol] ⇌ chenodiol [cytosol] + glutathionyl-leukotriene C4 [extracellular] + HCO3- [extracellular]. MAR01886, encoded by SLC7A9 or SLCO1A2 or SLCO1B3. PMID 11076394, 11076396, 14579113. MetaNetX MNXR106054.
- ATP [cytosol] + chenodiol [cytosol] + H2O [cytosol] → ADP [cytosol] + chenodiol [extracellular] + H+ [cytosol] + Pi [cytosol]. MAR01853, encoded by ABCC2 or ABCC1. PMID 14716480, 15209530, 15297262. MetaNetX MNXR105414.
- chenodiol [extracellular] + 2 Na+ [extracellular] → chenodiol [cytosol] + 2 Na+ [cytosol]. MAR01864, encoded by SLC10A1 or SLC10A2. PMID 11076396, 11819755, 17404808, 6384004. MetaNetX MNXR105478. Closed in the default model.
- chenodiol [extracellular] + HCO3- [cytosol] + S-glutathionyl-2-4-dinitrobenzene [cytosol] → chenodiol [cytosol] + HCO3- [extracellular] + S-glutathionyl-2-4-dinitrobenzene [extracellular]. MAR01887, encoded by SLC7A9 or SLCO1A2 or SLCO1B3. PMID 11076394, 11076396, 14579113. MetaNetX MNXR106055. Closed in the default model.
- chenodiol [extracellular] + HCO3- [cytosol] + S-glutathionyl-ethacrynic acid [cytosol] → chenodiol [cytosol] + HCO3- [extracellular] + S-glutathionyl-ethacrynic acid [extracellular]. MAR01888, encoded by SLC7A9 or SLCO1A2 or SLCO1B3. PMID 11076394, 11076396, 14579113. MetaNetX MNXR106056. Closed in the default model.
- cholate [extracellular] + glutathionyl-leukotriene C4 [cytosol] + HCO3- [cytosol] → cholate [cytosol] + glutathionyl-leukotriene C4 [extracellular] + HCO3- [extracellular]. MAR01880, encoded by SLC7A9 or SLCO1A2 or SLCO1B3. PMID 11076394, 11076396, 14579113. MetaNetX MNXR106048. Closed in the default model.
- cholate [extracellular] + HCO3- [cytosol] + S-glutathionyl-2-4-dinitrobenzene [cytosol] → cholate [cytosol] + HCO3- [extracellular] + S-glutathionyl-2-4-dinitrobenzene [extracellular]. MAR01881, encoded by SLC7A9 or SLCO1A2 or SLCO1B3. PMID 11076394, 11076396, 14579113. MetaNetX MNXR106049. Closed in the default model.
- cholate [extracellular] + HCO3- [cytosol] + S-glutathionyl-ethacrynic acid [cytosol] → cholate [cytosol] + HCO3- [extracellular] + S-glutathionyl-ethacrynic acid [extracellular]. MAR01882, encoded by SLC7A9 or SLCO1A2 or SLCO1B3. PMID 11076394, 11076396, 14579113. MetaNetX MNXR106050. Closed in the default model.
- ATP [cytosol] + bilirubin-bisglucuronoside [cytosol] + H2O [cytosol] → ADP [cytosol] + bilirubin-bisglucuronoside [extracellular] + H+ [cytosol] + Pi [cytosol]. MAR01896, encoded by ABCC2 or ABCC1 or ABCC3. PMID 16983557, 16847695. MetaNetX MNXR96252. Closed in the default model.
- glycocholate [extracellular] + Na+ [extracellular] → glycocholate [cytosol] + Na+ [cytosol]. MAR01862, encoded by SLC10A1 or SLC10A2. PMID 15297262. Closed in the default model.
- ATP [cytosol] + glycocholate [cytosol] + H2O [cytosol] → ADP [cytosol] + glycocholate [extracellular] + H+ [cytosol] + Pi [cytosol]. MAR01868, encoded by ABCB11 or ABCC3 or ABCC4 or SLC51A or SLC51B or ABCC11. PMID 12663868, 17404808, 11076396. Rhea 50057, 50056; MetaNetX MNXR100072. Closed in the default model.
- glycocholate [extracellular] + 2 Na+ [extracellular] → glycocholate [cytosol] + 2 Na+ [cytosol]. MAR01863, encoded by SLC10A1 or SLC10A2. PMID 11076396, 11819755, 17404808, 6384004. MetaNetX MNXR100071. Closed in the default model.
- glycocholate [extracellular] + GSH [cytosol] + HCO3- [cytosol] → glycocholate [cytosol] + GSH [extracellular] + HCO3- [extracellular]. MAR01876, encoded by SLC7A9 or SLCO1A2 or SLCO1B3. PMID 11076394, 11076396, 14579113. MetaNetX MNXR106037. Closed in the default model.
- glutathionyl-leukotriene C4 [cytosol] + glycocholate [extracellular] + HCO3- [cytosol] → glutathionyl-leukotriene C4 [extracellular] + glycocholate [cytosol] + HCO3- [extracellular]. MAR01883, encoded by SLC7A9 or SLCO1A2 or SLCO1B3. PMID 11076394, 11076396, 14579113. MetaNetX MNXR106051. Closed in the default model.
- glycocholate [extracellular] + HCO3- [cytosol] + S-glutathionyl-2-4-dinitrobenzene [cytosol] → glycocholate [cytosol] + HCO3- [extracellular] + S-glutathionyl-2-4-dinitrobenzene [extracellular]. MAR01884, encoded by SLC7A9 or SLCO1A2 or SLCO1B3. PMID 11076394, 11076396, 14579113. MetaNetX MNXR106052. Closed in the default model.
- glycocholate [extracellular] + HCO3- [cytosol] + S-glutathionyl-ethacrynic acid [cytosol] → glycocholate [cytosol] + HCO3- [extracellular] + S-glutathionyl-ethacrynic acid [extracellular]. MAR01885, encoded by SLC7A9 or SLCO1A2 or SLCO1B3. PMID 11076394, 11076396, 14579113. MetaNetX MNXR106053. Closed in the default model.
- 2 Na+ [extracellular] + taurocholate [extracellular] → 2 Na+ [cytosol] + taurocholate [cytosol]. MAR01865, encoded by SLC10A1 or SLC10A2. PMID 11076396, 11819755, 17404808, 6384004. MetaNetX MNXR104743. Closed in the default model.
- ATP [cytosol] + H2O [cytosol] + taurocholate [cytosol] → ADP [cytosol] + H+ [cytosol] + Pi [cytosol] + taurocholate [extracellular]. MAR01870, encoded by ABCB11 or ABCC3 or ABCC4 or SLC51A or SLC51B or ABCC11. PMID 12663868, 17404808, 11076396. Rhea 50053, 50052; MetaNetX MNXR104744. Closed in the default model.
- GSH [cytosol] + HCO3- [cytosol] + taurocholate [extracellular] → GSH [extracellular] + HCO3- [extracellular] + taurocholate [cytosol]. MAR01877, encoded by SLC7A9 or SLCO1A2 or SLCO1B3. PMID 11076394, 11076396, 14579113. MetaNetX MNXR106038. Closed in the default model.
- glutathionyl-leukotriene C4 [cytosol] + HCO3- [cytosol] + taurocholate [extracellular] → glutathionyl-leukotriene C4 [extracellular] + HCO3- [extracellular] + taurocholate [cytosol]. MAR01889, encoded by SLC7A9 or SLCO1A2 or SLCO1B3. PMID 11076394, 11076396, 14579113. MetaNetX MNXR106057. Closed in the default model.
- HCO3- [cytosol] + S-glutathionyl-2-4-dinitrobenzene [cytosol] + taurocholate [extracellular] → HCO3- [extracellular] + S-glutathionyl-2-4-dinitrobenzene [extracellular] + taurocholate [cytosol]. MAR01890, encoded by SLC7A9 or SLCO1A2 or SLCO1B3. PMID 11076394, 11076396, 14579113. MetaNetX MNXR106058. Closed in the default model.
- HCO3- [cytosol] + S-glutathionyl-ethacrynic acid [cytosol] + taurocholate [extracellular] → HCO3- [extracellular] + S-glutathionyl-ethacrynic acid [extracellular] + taurocholate [cytosol]. MAR01891, encoded by SLC7A9 or SLCO1A2 or SLCO1B3. PMID 11076394, 11076396, 14579113. MetaNetX MNXR106059. Closed in the default model.
- 2 Na+ [extracellular] + taurochenodeoxycholate [extracellular] → 2 Na+ [cytosol] + taurochenodeoxycholate [cytosol]. MAR01866, encoded by SLC10A1 or SLC10A2. PMID 11076396, 11819755, 17404808, 6384004. MetaNetX MNXR105479. Closed in the default model.
- ATP [cytosol] + H2O [cytosol] + taurochenodeoxycholate [cytosol] → ADP [cytosol] + H+ [cytosol] + Pi [cytosol] + taurochenodeoxycholate [extracellular]. MAR01872, encoded by ABCB11 or ABCC1 or ABCC3 or ABCC4 or SLC51A or SLC51B. PMID 12663868, 17404808, 11076396. Rhea 50065, 50064. Closed in the default model.
- GSH [cytosol] + HCO3- [cytosol] + taurochenodeoxycholate [extracellular] → GSH [extracellular] + HCO3- [extracellular] + taurochenodeoxycholate [cytosol]. MAR01879, encoded by SLC7A9 or SLCO1A2 or SLCO1B3. PMID 11076394, 11076396, 14579113. MetaNetX MNXR106039. Closed in the default model.
- glutathionyl-leukotriene C4 [cytosol] + HCO3- [cytosol] + taurochenodeoxycholate [extracellular] → glutathionyl-leukotriene C4 [extracellular] + HCO3- [extracellular] + taurochenodeoxycholate [cytosol]. MAR01892, encoded by SLC7A9 or SLCO1A2 or SLCO1B3. PMID 11076394, 11076396, 14579113. MetaNetX MNXR106060. Closed in the default model.
- HCO3- [cytosol] + S-glutathionyl-2-4-dinitrobenzene [cytosol] + taurochenodeoxycholate [extracellular] → HCO3- [extracellular] + S-glutathionyl-2-4-dinitrobenzene [extracellular] + taurochenodeoxycholate [cytosol]. MAR01893, encoded by SLC7A9 or SLCO1A2 or SLCO1B3. PMID 11076394, 11076396, 14579113. MetaNetX MNXR106061. Closed in the default model.
- HCO3- [cytosol] + S-glutathionyl-ethacrynic acid [cytosol] + taurochenodeoxycholate [extracellular] → HCO3- [extracellular] + S-glutathionyl-ethacrynic acid [extracellular] + taurochenodeoxycholate [cytosol]. MAR01894, encoded by SLC7A9 or SLCO1A2 or SLCO1B3. PMID 11076394, 11076396, 14579113. MetaNetX MNXR106062. Closed in the default model.
- glycochenodeoxycholate [extracellular] + 2 Na+ [extracellular] → glycochenodeoxycholate [cytosol] + 2 Na+ [cytosol]. MAR01867, encoded by SLC10A1 or SLC10A2. PMID 11076396, 11819755, 17404808, 6384004. MetaNetX MNXR105480. Closed in the default model.
- ATP [cytosol] + glycochenodeoxycholate [cytosol] + H2O [cytosol] → ADP [cytosol] + glycochenodeoxycholate [extracellular] + H+ [cytosol] + Pi [cytosol]. MAR01874, encoded by ABCB11 or ABCC3 or ABCC4 or SLC51A or SLC51B. PMID 12663868, 17404808, 11076396. Rhea 50061, 50060. Closed in the default model.

Genes: STS, SLC27A5, SLC27A2, ABCC2, ABCC1, SLC10A1, SLC10A2, ABCB11, ABCC3, ABCC4, SLC51A, SLC51B, ABCC11, SLC7A9, SLCO1A2, SLCO1B3